Nitrogen metabolism in Escherichia coli 10 0869
Subsystem of AGORA2 Escherichia coli 10 0869, a genome-scale metabolic model of Escherichia coli 10 0869, version 2.01. It holds 7 reactions and 5 genes.

1. carbamate hydro-lyase (CBMTHL), EC 4.2.1.104
   Cyanate + H2O -> Carbamate  (cytosol)
   Genes: BC20_RS22830

2. carbamate hydro-lyase (CBMTHL2), EC 4.2.1.104
   Carbamate + 2 H+ <-> CO2 + Ammonium  (cytosol)
   Genes: BC20_RS22830

3. Cyanate C-N-lyase (CYNTCNL)
   Cyanate + H+ + Bicarbonate <-> Carbamate + CO2  (cytosol)
   Genes: BC20_RS22830

4. NADH:hydroxylamine oxidoreductase (HAMNOR)
   H2O + NAD+ + Ammonium <-> 2 H+ + Hydroxylamine + NADH  (cytosol)
   Genes: BC20_RS20160 or WP_000458817.1

5. nitric oxide dioxygenase (NODOx), EC 1.14.12.17
   NADH + 2 Nitric oxide + 2 O2 -> H+ + NAD+ + 2 Nitrate  (cytosol)
   Genes: 1005467.3.3209_88.peg

6. nitric oxide dioxygenase (NODOy), EC 1.14.12.17
   NADPH + 2 Nitric oxide + 2 O2 -> H+ + NADP+ + 2 Nitrate  (cytosol)
   Genes: 1005467.3.3209_88.peg

7. Ureidoglycolate hydrolase (UGLYCH), EC 3.5.3.19
   H2O + 2 H+ + (-)-Ureidoglycolate -> CO2 + glyoxylate + 2 Ammonium  (cytosol)
   Genes: BC20_RS21975